A KEGG organism pathway
Organism: Campylobacter jejuni subsp. jejuni YH001 (Prokaryotes > Bacteria > Campylobacterota > Campylobacter)
Genes are placed on KEGG's reference pathway by orthology. The organism may not use every step.

Reaction sequence 1:
1. L-Serine <=> O-Acetyl-L-serine. L-Serine + Acetyl-CoA <=> O-Acetyl-L-serine + CoA (R00586, EC 2.3.1.30). Catalysed by serine O-acetyltransferase: cysE (QZ67_00829).
2. O-Acetyl-L-serine + Hydrogen sulfide => L-Cysteine. O-Acetyl-L-serine + Hydrogen sulfide <=> L-Cysteine + Acetate (R00897, EC 2.5.1.47). Catalysed by cysteine synthase: cysM (QZ67_00976).

Reaction sequence 2 (genes listed for only part of it):
1. L-Aspartate => 4-Phospho-L-aspartate. ATP + L-Aspartate <=> ADP + 4-Phospho-L-aspartate (R00480, EC 2.7.2.4). Catalysed by aspartate kinase: lysC (QZ67_00596).
2. 4-Phospho-L-aspartate => L-Aspartate 4-semialdehyde. L-Aspartate 4-semialdehyde + Orthophosphate + NADP+ <=> 4-Phospho-L-aspartate + NADPH + H+ (R02291, EC 1.2.1.11). Catalysed by aspartate-semialdehyde dehydrogenase: asd (QZ67_01096).
3. L-Aspartate 4-semialdehyde <=> L-Homoserine. L-Homoserine + NAD+ <=> L-Aspartate 4-semialdehyde + NADH + H+ (R01773, EC 1.1.1.3). Catalysed by homoserine dehydrogenase: hom (QZ67_00258). Alternatively: L-Homoserine + NADP+ <=> L-Aspartate 4-semialdehyde + NADPH + H+ (R01775, EC 1.1.1.3). Catalysed by homoserine dehydrogenase: hom.
4. L-Homoserine <=> O-Succinyl-L-homoserine. Succinyl-CoA + L-Homoserine <=> CoA + O-Succinyl-L-homoserine (R01777, EC 2.3.1.46). Catalysed by homoserine O-succinyltransferase/O-acetyltransferase: metA (QZ67_01866).
5. O-Succinyl-L-homoserine => L-Cystathionine. Reaction R03260. No gene is listed for this step.
6. From the product of step 3: L-Homoserine => O-Phospho-L-homoserine. ATP + L-Homoserine <=> ADP + O-Phospho-L-homoserine (R01771, EC 2.7.1.39). Catalysed by homoserine kinase: thrB (QZ67_00140).
7. O-Phospho-L-homoserine => L-Cystathionine. Reaction R13363. No gene is listed for this step.
8. L-Cystathionine => L-Homocysteine. L-Cystathionine + H2O <=> L-Homocysteine + Ammonia + Pyruvate (R01286, EC 4.4.1.13). Catalysed by cysteine-S-conjugate beta-lyase: QZ67_01527.
9. L-Homocysteine => L-Methionine. 5-Methyltetrahydropteroyltri-L-glutamate + L-Homocysteine <=> Tetrahydropteroyltri-L-glutamate + L-Methionine (R04405, EC 2.1.1.14). Catalysed by 5-methyltetrahydropteroyltriglutamate--homocysteine methyltransferase: metE (QZ67_01277).

Further reactions:
  L-Methionine => S-Adenosyl-L-methionine. Orthophosphate + Diphosphate + S-Adenosyl-L-methionine <=> ATP + L-Methionine + H2O (R00177, EC 2.5.1.6). Catalysed by S-adenosylmethionine synthetase: metK (QZ67_01170).
  5'-Methylthioadenosine => 5-Methylthio-D-ribose. 5'-Methylthioadenosine + H2O <=> Adenine + 5-Methylthio-D-ribose (R01401, EC 3.2.2.9). Catalysed by adenosylhomocysteine/aminodeoxyfutalosine nucleosidase: pfs (QZ67_00123).
  5'-Methylthioadenosine => S-Methyl-5-thio-D-ribose 1-phosphate. 5'-Methylthioadenosine + Orthophosphate <=> Adenine + S-Methyl-5-thio-D-ribose 1-phosphate (R01402, EC 2.4.2.28). Catalysed by purine-nucleoside/S-methyl-5'-thioadenosine phosphorylase / adenosine deaminase: QZ67_01292.
  S-Adenosyl-L-homocysteine => S-Ribosyl-L-homocysteine. S-Adenosyl-L-homocysteine + H2O <=> S-Ribosyl-L-homocysteine + Adenine (R00194, EC 3.2.2.9). Catalysed by adenosylhomocysteine/aminodeoxyfutalosine nucleosidase: pfs.
  S-Ribosyl-L-homocysteine => L-Homocysteine. S-Ribosyl-L-homocysteine <=> (S)-4,5-Dihydroxypentane-2,3-dione + L-Homocysteine (R01291, EC 4.4.1.21). Catalysed by S-ribosylhomocysteine lyase: luxS (QZ67_01274).
  Methanethiol => L-Methionine. O-Acetyl-L-homoserine + Methanethiol <=> L-Methionine + Acetate (R00651, EC 2.5.1.49). Catalysed by O-acetylhomoserine (thiol)-lyase: metB (QZ67_01867).
  L-Homoserine => O-Acetyl-L-homoserine. Acetyl-CoA + L-Homoserine <=> CoA + O-Acetyl-L-homoserine (R01776, EC 2.3.1.31). Catalysed by homoserine O-succinyltransferase/O-acetyltransferase: metA.
  O-Acetyl-L-homoserine => L-Homocysteine. O-Acetyl-L-homoserine + Hydrogen sulfide <=> L-Homocysteine + Acetate (R01287, EC 2.5.1.49). Catalysed by O-acetylhomoserine (thiol)-lyase: metB.
  O-Acetyl-L-homoserine => L-Homocysteine. O-Acetyl-L-homoserine + Thiosulfate + Thioredoxin + H+ <=> L-Homocysteine + Sulfite + Thioredoxin disulfide + Acetate (R02026). Catalysed by O-acetylhomoserine (thiol)-lyase: metB.
  2-Oxobutanoate <=> (S)-2-Aminobutanoate. (S)-2-Aminobutanoate + 2-Oxoglutarate <=> 2-Oxobutanoate + L-Glutamate (R10991, EC 2.6.1.42). Catalysed by branched-chain amino acid aminotransferase: ilvE (QZ67_00270).
  L-Cysteine <=> Pyruvate. L-Cysteine + H2O <=> Hydrogen sulfide + Pyruvate + Ammonia (R00782, EC 4.4.1.13). Catalysed by cysteine-S-conjugate beta-lyase: QZ67_01527.
  3-Sulfino-L-alanine => 3-Sulfinylpyruvate. 3-Sulfino-L-alanine + 2-Oxoglutarate <=> 3-Sulfinylpyruvate + L-Glutamate (R02619, EC 2.6.1.1). Catalysed by aspartate aminotransferase: aspB (QZ67_00828).
  Mercaptopyruvate => 3-Mercaptolactate. 3-Mercaptolactate + NAD+ <=> Mercaptopyruvate + NADH + H+ (R03104, EC 1.1.1.27). Catalysed by L-lactate dehydrogenase: ldh (QZ67_01242).
  L-Cysteine <=> Mercaptopyruvate. L-Cysteine + 2-Oxoglutarate <=> Mercaptopyruvate + Glutamate (R00896, EC 2.6.1.1). Catalysed by aspartate aminotransferase: aspB.
  L-Cysteate <=> 3-Sulfopyruvate. L-Cysteate + 2-Oxoglutarate <=> 3-Sulfopyruvate + L-Glutamate (R02433, EC 2.6.1.1). Catalysed by aspartate aminotransferase: aspB.
  L-Cysteine <=> D-Cysteine (R00903, EC 5.1.1.10). Catalysed by amino-acid racemase: QZ67_00090.
  L-Cystine => Thiocysteine. L-Cystine + H2O <=> Pyruvate + Ammonia + Thiocysteine (R02408, EC 4.4.1.13). Catalysed by cysteine-S-conjugate beta-lyase: QZ67_01527.
  L-Serine => Dehydroalanine. L-Serine <=> Dehydroalanine + H2O (R00590, EC 4.3.1.17). Catalysed by L-serine dehydratase: sdaA (QZ67_01754).
  O-Phospho-L-serine <=> 3-Phosphonooxypyruvate. O-Phospho-L-serine + 2-Oxoglutarate <=> 3-Phosphonooxypyruvate + L-Glutamate (R04173, EC 2.6.1.52). Catalysed by phosphoserine aminotransferase: serC (QZ67_00326).
  3-Phosphonooxypyruvate <=> 3-Phospho-D-glycerate. 3-Phospho-D-glycerate + NAD+ <=> 3-Phosphonooxypyruvate + NADH + H+ (R01513, EC 1.1.1.95). Catalysed by D-3-phosphoglycerate dehydrogenase / 2-oxoglutarate reductase: serA (QZ67_00956).
  O-Phospho-L-serine => L-Cysteine. O-Phospho-L-serine + Hydrogen sulfide <=> L-Cysteine + Orthophosphate (R07274, EC 2.5.1.47). Catalysed by cysteine synthase: cysM.
  (2R)-3-Sulfolactate <=> 3-Sulfopyruvate. (2R)-3-Sulfolactate + NAD+ <=> 3-Sulfopyruvate + NADH + H+ (R07136, EC 1.1.1.37). Catalysed by malate dehydrogenase: mdh (QZ67_00542).

This pathway is Cysteine and methionine metabolism - Campylobacter jejuni subsp. jejuni YH001.
KEGG pathway cjy00270
Class: Metabolism > Amino acid metabolism

Cysteine and methionine are sulfur-containing amino acids. Cysteine is synthesized from serine through different pathways in different organism groups. In bacteria and plants, cysteine is converted from serine (via acetylserine) by transfer of hydrogen sulfide. In animals, methionine-derived homocysteine is used as sulfur source and its condensation product with serine (cystathionine) is converted to cysteine. Cysteine is metabolized to pyruvate in multiple routes. Methionine is an essential amino acid, which animals cannot synthesize. In bacteria and plants, methionine is synthesized from aspartate. S-Adenosylmethionine (SAM), synthesized from methionine and ATP, is a methyl group donor in many important transfer reactions including DNA methylation for regulation of gene expression. SAM may also be used to regenerate methionine in the methionine salvage pathway.

Modules complete in this genome:
  Cysteine biosynthesis, serine => cysteine (M00021)
